Metabolism of xenobiotics by cytochrome P450 in Aeromonas veronii (metagenomic species pangenome msp_0368c)
Subsystem of Gut microbiome atlas model msp_0368c, a genome-scale metabolic model of Aeromonas veronii (metagenomic species pangenome msp_0368c). It holds 19 reactions.
The model file names no subsystems; reactions are grouped by the subsystem or pathway that their identifiers have in BiGG, VMH, KEGG or MetaCyc, so a group may be only a fragment of its pathway.

1. 2,2-Dichloroacetaldehyde:glutathione R-transferase (rxn04894), EC 2.5.1.18
   S-(2,2-Dichloro-1-hydroxy)ethyl glutathione => GSH + 2,2-Dichloroacetaldehyde  (cytosol)

2. RX:glutathione R-transferase (rxn04809), EC 2.5.1.18
   GSH + (1R,2S)-Naphthalene epoxide => (1R)-Hydroxy-(2R)-glutathionyl-1,2-dihydronaphthalene  (cytosol)

3. RX:glutathione R-transferase (rxn04810), EC 2.5.1.18
   GSH + (1S,2R)-Naphthalene epoxide => (1R)-Glutathionyl-(2R)-hydroxy-1,2-dihydronaphthalene  (cytosol)

4. RX:glutathione R-transferase (rxn04811), EC 2.5.1.18
   GSH + (1S,2R)-Naphthalene epoxide => (1S)-Hydroxy-(2S)-glutathionyl-1,2-dihydronaphthalene  (cytosol)

5. 1-Nitronaphthalene-7,8-oxide:glutathione R-transferase (rxn04830), EC 2.5.1.18
   GSH + 1-Nitronaphthalene-7,8-oxide => 1-Nitro-7-hydroxy-8-glutathionyl-7,8-dihydronaphthalene  (cytosol)

6. 1-Nitronaphthalene-7,8-oxide:glutathione R-transferase (rxn04831), EC 2.5.1.18
   GSH + 1-Nitronaphthalene-7,8-oxide => 1-Nitro-7-glutathionyl-8-hydroxy-7,8-dihydronaphthalene  (cytosol)

7. 1-Nitronaphthalene-5,6-oxide:glutathione R-transferase (rxn04832), EC 2.5.1.18
   GSH + 1-Nitronaphthalene-5,6-oxide => 1-Nitro-5-hydroxy-6-glutathionyl-5,6-dihydronaphthalene  (cytosol)

8. 1-Nitronaphthalene-5,6-oxide:glutathione R-transferase (rxn04833), EC 2.5.1.18
   GSH + 1-Nitronaphthalene-5,6-oxide => 1-Nitro-5-glutathionyl-6-hydroxy-5,6-dihydronaphthalene  (cytosol)

9. Bromobenzene-3,4-oxide:glutathione R-transferase (rxn04872), EC 2.5.1.18
   GSH + Bromobenzene-3,4-oxide <=> 3,4-Dihydro-3-hydroxy-4-S-glutathionyl bromobenzene  (cytosol)

10. Bromobenzene-2,3-oxide:glutathione R-transferase (rxn04873), EC 2.5.1.18
   GSH + Bromobenzene-2,3-oxide <=> 2,3-Dihydro-2-S-glutathionyl-3-hydroxy bromobenzene  (cytosol)

11. Benzo[a]pyrene-4,5-oxide:glutathione R-transferase (rxn04886), EC 2.5.1.18
   GSH + Benzo[a]pyrene-4,5-oxide => 4,5-Dihydro-4-hydroxy-5-S-glutathionyl-benzo[a]pyrene  (cytosol)

12. Benzo[a]pyrene-7,8-diol:glutathione R-transferase (rxn04887), EC 2.5.1.18
   GSH + Benzo[a]pyrene-7,8-diol <=> H2O + 7,8-Dihydro-7-hydroxy-8-S-glutathionyl-benzo[a]pyrene  (cytosol)

13. 1,1-Dichloroethylene epoxide:glutathione R-transferase (rxn04895), EC 2.5.1.18
   GSH + 2,2-Dichlorooxirane <=> H+ + Cl- + 2-(S-Glutathionyl)acetyl chloride  (cytosol)

14. Chloroacetyl chloride:glutathione R-transferase (rxn04896), EC 2.5.1.18
   GSH + Chloroacetyl chloride <=> H+ + Cl- + S-(2-Chloroacetyl)glutathione  (cytosol)

15. Trichloroethene:glutathione R-transferase (rxn04903), EC 2.5.1.18
   GSH + TCE <=> H+ + Cl- + DCVG  (cytosol)

16. 2-(S-Glutathionyl)acetyl chloride:glutathione R-transferase (rxn07181), EC 2.5.1.18
   GSH + 2-(S-Glutathionyl)acetyl chloride <=> H+ + Cl- + 2-(S-Glutathionyl)acetyl glutathione  (cytosol)

17. 1,2-Dibromoethane:glutathione R-transferase (rxn04916), EC 2.5.1.18
   GSH + 1,2-Dibromoethane <=> H+ + 2 HBr + Glutathione episulfonium ion  (cytosol)

18. 2-Bromoacetaldehyde:glutathione R-transferase (rxn04919), EC 2.5.1.18
   GSH + 2-Bromoacetaldehyde <=> H+ + HBr + S-(Formylmethyl)glutathione  (cytosol)

19. Trichloroethanol:NAD+ oxidoreductase (rxn04908), EC 1.1.1.1
   NADH + H+ + Chloral hydrate => H2O + NAD + Trichloroethanol  (cytosol)